Organism: Porphyromonas uenonis DSM 23387 = JCM 13868
Category: Metabolite Pathway / Metabolic
Propagated by homology from SMP0002076

Summary:
Most bacteria, including Escherichia coli, are composed of murein which protects and stabilizes the cell wall. Over half of the murein is broken down by Escherichia coli and recycled for the next generation. The main muropeptide is GlcNAc-anhydro-N-acetylmuramic acid (anhMurNAc)-l-Ala-γ-d-Glu-meso-Dap-d-Ala which enters the cytoplasm by AmpG protein. The peptide is then released from the muropeptide. 1,6-Anhydro-N-acetylmuramic acid (anhMurNAc) is recycled by its conversion to N-acetylglucosamine-phosphate (GlcNAc-P). The sugar is phosphorylated by anhydro-N-acetylmuramic acid kinase (AnmK) to produce MurNAc-P. Etherase cleaves MurNAc-P to produce N-acetyl-D-glucosamine 6-phosphate. The product can undergo further degradation or be recycled into peptidoglycan monomers. The pathway's final product is a peptidoglycan biosynthesis precursor, UDP-N-acetyl-α-D-muramate. The enzyme muropeptide ligase (mpl), attaches the recovered Ala-Glu-DAP tripeptide to the precursor UDP-N-acetyl-α-D-muramate to return to the peptide to the peptidoglycan biosynthetic pathway to synthesize the cell wall.

Pathway: 1,6-Anhydro-N-acetylmuramic Acid Recycling (SMP0477936, PW499575)